Histidine metabolism in an organism or community that the file does not name
Subsystem of bin26.mdl (vicru93/Community-scale-metabolic-modelling-in-AD), a genome-scale metabolic model of an organism or community that the file does not name. It holds 11 reactions and 19 genes.
The model file names no subsystems; reactions are grouped by the subsystem or pathway that their identifiers have in BiGG, VMH, KEGG or MetaCyc, so a group may be only a fragment of its pathway.

reaction | equation | compartment | EC | gene rule | PMID
rxn02320_c0: 5-Amino-2-oxopentanoate:2-oxoglutarate aminotransferase | 2-Oxoglutarate + L-histidinol-phosphate ⇌ L-Glutamate + imidazole acetol-phosphate | cytosol | 2.6.1.9 | bin26.fa_assembly.RAST.CDS.3629 and bin26.fa_assembly.RAST.CDS.3629_mRNA | -
rxn00789_c0: 1-(5-phospho-D-ribosyl)-ATP:diphosphate phospho-alpha-D-ribosyl-transferase | ATP + PRPP → PPi + H+ + Phosphoribosyl-ATP | cytosol | 2.4.2.17 | bin26.fa_assembly.RAST.CDS.1276 | -
rxn02834_c0: Phosphoribosyl-ATP pyrophosphohydrolase | H2O + Phosphoribosyl-ATP → PPi + 2 H+ + Phosphoribosyl-AMP | cytosol | 3.6.1.31 | - | -
rxn02835_c0: 1-(5-phospho-D-ribosyl)-AMP 1,6-hydrolase | Phosphoribosyl-AMP + H2O → phosphoribosylformiminoaicar-phosphate | cytosol | 3.5.4.19 | - | -
rxn03175_c0: N-(5'-Phospho-D-ribosylformimino)-5-amino-1- (5''-phospho-D-ribosyl)-4-imidazolecarboxamide ketol-isomerase | H+ + phosphoribosylformiminoaicar-phosphate → phosphoribulosylformimino-AICAR-phosphate | cytosol | 5.3.1.16 | - | -
rxn03135_c0: Imidazole-glycerol-3-phosphate synthase | L-Glutamine + phosphoribulosylformimino-AICAR-phosphate → L-Glutamate + 2 H+ + D-erythro-imidazol-glycerol-phosphate + AICAR | cytosol | 4.1.3.-, 4.3.2.10, 2.4.2.- | bin26.fa_assembly.RAST.CDS.1442_mRNA and bin26.fa_assembly.RAST.CDS.1442 | -
rxn02473_c0: D-erythro-1-(Imidazol-4-yl)glycerol 3-phosphate hydro-lyase | D-erythro-imidazol-glycerol-phosphate → H2O + imidazole acetol-phosphate | cytosol | 4.2.1.19 | bin26.fa_assembly.RAST.CDS.2876 and bin26.fa_assembly.RAST.CDS.2876_mRNA | -
rxn02853_c0: Imidazole acetaldehyde:NAD+ oxidoreductase | H2O + NAD + Imidazole acetaldehyde → NADH + 2 H+ + 4-Imidazoleacetate | cytosol | 1.2.1.3 | bin26.fa_assembly.RAST.CDS.309 and bin26.fa_assembly.RAST.CDS.1418 and bin26.fa_assembly.RAST.CDS.309_mRNA and bin26.fa_assembly.RAST.CDS.3492_mRNA and bin26.fa_assembly.RAST.CDS.1418_mRNA and bin26.fa_assembly.RAST.CDS.3492 | -
rxn02160_c0: L-Histidinol-phosphate phosphohydrolase | H2O + L-histidinol-phosphate → Phosphate + L-Histidinol | cytosol | 3.1.3.15 | - | -
rxn02159_c0: L-Histidinol:NAD+ oxidoreductase | NAD + L-Histidinol ⇌ NADH + H+ + L-Histidinal | cytosol | 1.1.1.23 | bin26.fa_assembly.RAST.CDS.2187 and bin26.fa_assembly.RAST.CDS.2877 and bin26.fa_assembly.RAST.CDS.2017_mRNA and bin26.fa_assembly.RAST.CDS.2877_mRNA and bin26.fa_assembly.RAST.CDS.2017 and bin26.fa_assembly.RAST.CDS.2187_mRNA | -
rxn00863_c0: L-Histidinal:NAD+ oxidoreductase | H2O + NAD + L-Histidinal → NADH + 2 H+ + L-Histidine | cytosol | 1.1.1.23 | bin26.fa_assembly.RAST.CDS.2187 and bin26.fa_assembly.RAST.CDS.2877 and bin26.fa_assembly.RAST.CDS.2017_mRNA and bin26.fa_assembly.RAST.CDS.2877_mRNA and bin26.fa_assembly.RAST.CDS.2017 and bin26.fa_assembly.RAST.CDS.2187_mRNA | -